One subsystem of Model Exported from COBRA Toolbox (emilpaulitz/PCM), a genome-scale metabolic model of an organism or community that the file does not name: 4 reactions and 4 genes.

- Adenosine 5-triphosphate + D-Ribose 5-phosphate + 0.0332708 prot_G00009 => Adenosine 5-monophosphate + H+, proton + 5-Phosphoribosyl 1-pyrophosphate in the chloroplast. R5P diphosphokinase (EC 2.7.6.1), encoded by ATAre_6_1G19520.
- Adenosine 5-triphosphate + D-Ribose 5-phosphate + 0.0322017 prot_G00037 => Adenosine 5-monophosphate + H+, proton + 5-Phosphoribosyl 1-pyrophosphate in the chloroplast. R5P diphosphokinase (EC 2.7.6.1), encoded by ATAre_6_1G38740.
- Adenosine 5-triphosphate + D-Ribose 5-phosphate + 0.0325179 prot_G00644 => Adenosine 5-monophosphate + H+, proton + 5-Phosphoribosyl 1-pyrophosphate in the chloroplast. R5P diphosphokinase (EC 2.7.6.1), encoded by ATAre_6_2G34100.
- Adenosine 5-triphosphate + D-Ribose 5-phosphate + 0.0317078 prot_G00522 => Adenosine 5-monophosphate + H+, proton + 5-Phosphoribosyl 1-pyrophosphate in the chloroplast. R5P diphosphokinase (EC 2.7.6.1), encoded by ATAre_6_2G43250.

Genes: ATAre_6_1G19520, ATAre_6_1G38740, ATAre_6_2G34100, ATAre_6_2G43250

Subsystem: PRPP synthesis